A KEGG organism pathway
Organism: Pseudoalteromonas xiamenensis (Prokaryotes > Bacteria > other Gammaproteobacteria > Pseudoalteromonas) (part 2 of 2)
Projected from a reference pathway through KEGG orthologs, so not all of it need apply to this organism.

## Further reactions
* 1,4-Dihydroxy-2-naphthoate + all-trans-Polyprenyl diphosphate <=> Demethylmenaquinol. all-trans-Polyprenyl diphosphate + 1,4-Dihydroxy-2-naphthoate <=> Demethylmenaquinol + Diphosphate + CO2 (R10757, EC 2.5.1.74). Catalysed by 1,4-dihydroxy-2-naphthoate polyprenyltransferase: J5O05_16125.
* Demethylmenaquinol <=> Menaquinol. Demethylmenaquinol + S-Adenosyl-L-methionine <=> Menaquinol + S-Adenosyl-L-homocysteine (R09736, EC 2.1.1.163). Catalysed by demethylmenaquinone methyltransferase / 2-methoxy-6-polyprenyl-1,4-benzoquinol methylase: ubiE.
* D-Mannose 1-phosphate <=> GDP-mannose. GTP + D-Mannose 1-phosphate <=> Diphosphate + GDP-mannose (R00885, EC 2.7.7.13). Catalysed by mannose-1-phosphate guanylyltransferase: J5O05_14385; mannose-1-phosphate guanylyltransferase: J5O05_06985.
* Anthraniloyl-CoA <=> 2-Methylquinolin-4-ol. Anthraniloyl-CoA + 2 Malonyl-CoA <=> 2-Methylquinolin-4-ol + 3 CO2 + 3 CoA (R12049, EC 2.3.1.-). Catalysed by acyl carrier protein: acpP (J5O05_02260).
* Indoleglycerol phosphate <=> Indole. Indoleglycerol phosphate <=> Indole + D-Glyceraldehyde 3-phosphate (R02340, EC 4.2.1.20). Catalysed by tryptophan synthase alpha chain: trpA; tryptophan synthase beta chain: trpB.
* L-Methionine <=> S-Adenosyl-L-methionine. Orthophosphate + Diphosphate + S-Adenosyl-L-methionine <=> ATP + L-Methionine + H2O (R00177, EC 2.5.1.6). Catalysed by S-adenosylmethionine synthetase: J5O05_13100.
* L-Tryptophan <=> 7-Chloro-L-tryptophan. L-Tryptophan + FADH2 + Cl- + Oxygen + H+ <=> 7-Chloro-L-tryptophan + FAD + 2 H2O (R09570, EC 1.14.19.9). Catalysed by tryptophan 7-halogenase: J5O05_00970, J5O05_00985, J5O05_16795, J5O05_16865, J5O05_16875, J5O05_16880.
* L-Arogenate <=> L-Phenylalanine. L-Arogenate <=> L-Phenylalanine + H2O + CO2 (R00691, EC 4.2.1.51). Catalysed by chorismate mutase / prephenate dehydratase: J5O05_03385.
* L-Glutamate + L-Cysteine => gamma-L-Glutamyl-L-cysteine. ATP + L-Glutamate + L-Cysteine <=> ADP + Orthophosphate + gamma-L-Glutamyl-L-cysteine (R00894, EC 6.3.2.2). Catalysed by glutamate---cysteine ligase: J5O05_02795.
* trans,trans-Farnesyl diphosphate <=> di-trans,poly-cis-Undecaprenyl diphosphate. trans,trans-Farnesyl diphosphate + 8 Isopentenyl diphosphate <=> di-trans,poly-cis-Undecaprenyl diphosphate + 8 Diphosphate (R06447, EC 2.5.1.31). Catalysed by undecaprenyl diphosphate synthase: J5O05_15460.
* trans,trans-Farnesyl diphosphate <=> all-trans-Octaprenyl diphosphate. trans,trans-Farnesyl diphosphate + 5 Isopentenyl diphosphate <=> all-trans-Octaprenyl diphosphate + 5 Diphosphate (R09248, EC 2.5.1.90). Catalysed by octaprenyl-diphosphate synthase: ispB (J5O05_12800).
* Acyl-carrier protein + Malonyl-CoA <=> Malonyl-[acyl-carrier protein]. Malonyl-CoA + Acyl-carrier protein <=> CoA + Malonyl-[acyl-carrier protein] (R01626, EC 2.3.1.39). Catalysed by [acyl-carrier-protein] S-malonyltransferase: fabD (J5O05_02270).
* Acetyl-CoA <=> Malonyl-CoA. ATP + Acetyl-CoA + HCO3- <=> ADP + Orthophosphate + Malonyl-CoA (R00742, EC 6.4.1.2). Catalysed by acetyl-CoA carboxylase, biotin carboxylase subunit: accC (J5O05_08855); acetyl-CoA carboxylase carboxyl transferase subunit alpha: accA (J5O05_15520); acetyl-CoA carboxylase carboxyl transferase subunit beta: J5O05_03650; acetyl-CoA carboxylase biotin carboxyl carrier protein: J5O05_08850.
* Acetate <=> Acetyl-CoA. ATP + Acetate + CoA <=> AMP + Diphosphate + Acetyl-CoA (R00235, EC 6.2.1.1). Catalysed by acetyl-CoA synthetase: acs (J5O05_12650).
* Propanoyl-CoA + Acetyl-CoA <=> 2-Methylacetoacetyl-CoA. Propanoyl-CoA + Acetyl-CoA <=> CoA + 2-Methylacetoacetyl-CoA (R00927, EC 2.3.1.16). Catalysed by acetyl-CoA acyltransferase: fadI, fadA.
* Malonyl-CoA <=> Dodecanoyl-[acyl-carrier protein]. Malonyl-CoA + Acetyl-CoA <=> Dodecanoyl-[acyl-carrier protein] (R11671). Catalysed by 3-oxoacyl-[acyl-carrier protein] reductase: J5O05_01770; [acyl-carrier-protein] S-malonyltransferase: fabD.
* L-Aspartate <=> Oxaloacetate. L-Aspartate + 2-Oxoglutarate <=> Oxaloacetate + L-Glutamate (R00355, EC 2.6.1.1). Catalysed by aspartate aminotransferase: J5O05_03355.
* Pyruvate <=> Phosphoenolpyruvate. ATP + Pyruvate + H2O <=> AMP + Phosphoenolpyruvate + Orthophosphate (R00199, EC 2.7.9.2). Catalysed by pyruvate, water dikinase: ppsA (J5O05_20570).
* Pyruvate <=> Acetyl-CoA. Pyruvate + CoA + NAD+ <=> Acetyl-CoA + CO2 + NADH + H+ (R00209, EC 1.2.1.104). Catalysed by pyruvate dehydrogenase E1 component: aceE (J5O05_06480); dihydrolipoyl dehydrogenase: lpdA; pyruvate dehydrogenase E2 component (dihydrolipoyllysine-residue acetyltransferase): aceF (J5O05_06475).
* 4-Coumarate <=> 4-Hydroxystyrene. 4-Coumarate <=> 4-Hydroxystyrene + CO2 (R02952, EC 4.1.1.102). Catalysed by flavin prenyltransferase: J5O05_11975.
* Sinapyl alcohol <=> Syringyl lignin (R03919, EC 1.11.1.21). Catalysed by catalase-peroxidase: katG (J5O05_09670), katG (J5O05_21260).
* L-Tyrosine <=> 3-(4-Hydroxyphenyl)pyruvate. L-Tyrosine + 2-Oxoglutarate <=> 3-(4-Hydroxyphenyl)pyruvate + L-Glutamate (R00734, EC 2.6.1.1, 2.6.1.9). Catalysed by aspartate aminotransferase: J5O05_03355; histidinol-phosphate aminotransferase: hisC.
* Coniferyl alcohol <=> Guaiacyl lignin (R02596, EC 1.11.1.21). Catalysed by catalase-peroxidase: katG.
* 4-Coumaryl alcohol <=> p-Hydroxyphenyl lignin (R04007, EC 1.11.1.21). Catalysed by catalase-peroxidase: katG.
* Dimethylallyl diphosphate <=> tRNA containing 6-isopentenyladenosine. Dimethylallyl diphosphate + tRNA adenine <=> Diphosphate + tRNA containing 6-isopentenyladenosine (R01122, EC 2.5.1.75). Catalysed by tRNA dimethylallyltransferase: miaA (J5O05_06790).
* Dimethylallyl diphosphate <=> 1-Hydroxy-2-methyl-2-butenyl 4-diphosphate. Dimethylallyl diphosphate + 2 Oxidized ferredoxin + H2O <=> 1-Hydroxy-2-methyl-2-butenyl 4-diphosphate + 2 Reduced ferredoxin + 2 H+ (R08210, EC 1.17.7.4). Catalysed by 4-hydroxy-3-methylbut-2-en-1-yl diphosphate reductase: ispH.
* Menaquinone <=> Menaquinol. Menaquinone + H+ + NADH <=> Menaquinol + NAD+ (R02964, EC 1.6.5.2). Catalysed by NAD(P)H dehydrogenase (quinone): J5O05_03440; NAD(P)H dehydrogenase (quinone): J5O05_04545.
* (2S,3S)-2,3-Dihydro-2,3-dihydroxybenzoate <=> 2,3-Dihydroxybenzoate. (2S,3S)-2,3-Dihydro-2,3-dihydroxybenzoate + NAD+ <=> 2,3-Dihydroxybenzoate + NADH + H+ (R01505, EC 1.3.1.28). Catalysed by 2,3-dihydro-2,3-dihydroxybenzoate dehydrogenase: dhbA (J5O05_08005).
* 2,3-Dihydroxybenzoate <=> Enterochelin. 6 ATP + 3 2,3-Dihydroxybenzoate + 3 L-Serine <=> Enterochelin + 6 AMP + 6 Diphosphate (R07644, EC 6.3.2.14). Catalysed by enterobactin synthetase component D / holo-[acyl-carrier protein] synthase: J5O05_08970, J5O05_08975.
* Phylloquinol <=> Phylloquinone. Phylloquinone + NADH + H+ <=> Phylloquinol + NAD+ (R03816, EC 1.6.5.2). Catalysed by NAD(P)H dehydrogenase (quinone): J5O05_03440; NAD(P)H dehydrogenase (quinone): J5O05_04545.
* L-Valine <=> 3-Methyl-2-oxobutanoic acid. L-Valine + Pyruvate <=> 3-Methyl-2-oxobutanoic acid + L-Alanine (R01215, EC 2.6.1.66). Catalysed by alanine-synthesizing transaminase: J5O05_02090.
* L-Valine <=> 3-Methyl-2-oxobutanoic acid. L-Valine + H2O + NAD+ <=> 3-Methyl-2-oxobutanoic acid + Ammonia + NADH + H+ (R01434, EC 1.4.1.9). Catalysed by leucine dehydrogenase: J5O05_03180.
* L-Isoleucine <=> (S)-3-Methyl-2-oxopentanoic acid. L-Isoleucine + NAD+ + H2O <=> (S)-3-Methyl-2-oxopentanoic acid + Ammonia + NADH + H+ (R02196, EC 1.4.1.9). Catalysed by leucine dehydrogenase: J5O05_03180.
* 2-Oxoglutarate <=> Succinyl-CoA. 2-Oxoglutarate + CoA + NAD+ <=> Succinyl-CoA + CO2 + NADH + H+ (R08549, EC 1.2.1.105). Catalysed by 2-oxoglutarate dehydrogenase E1 component: J5O05_00585; dihydrolipoyl dehydrogenase: lpdA; 2-oxoglutarate dehydrogenase E2 component (dihydrolipoamide succinyltransferase): odhB (J5O05_00590).
* L-Glutamate <=> 2-Oxoglutarate. 2 L-Glutamate + NADP+ <=> L-Glutamine + 2-Oxoglutarate + NADPH + H+ (R00114, EC 1.4.1.13). Catalysed by glutamate synthase (NADPH) large chain: gltB (J5O05_03035); glutamate synthase (NADPH) small chain: J5O05_03030.
* L-Glutamate <=> L-Glutamyl 5-phosphate. ATP + L-Glutamate <=> ADP + L-Glutamyl 5-phosphate (R00239, EC 2.7.2.11). Catalysed by glutamate 5-kinase: proB (J5O05_06155), proB (J5O05_06750).
* L-Glutamate <=> N-Acetyl-L-glutamate. Acetyl-CoA + L-Glutamate <=> CoA + N-Acetyl-L-glutamate (R00259, EC 2.3.1.1). Catalysed by amino-acid N-acetyltransferase: argA (J5O05_16265).
* N-Acetyl-L-glutamate <=> N-Acetyl-L-glutamate 5-phosphate. ATP + N-Acetyl-L-glutamate <=> ADP + N-Acetyl-L-glutamate 5-phosphate (R02649, EC 2.7.2.8). Catalysed by acetylglutamate kinase: argB (J5O05_12150).
* Uroporphyrinogen I <=> Coproporphyrinogen I. Uroporphyrinogen I <=> Coproporphyrinogen I + 4 CO2 (R04972, EC 4.1.1.37). Catalysed by uroporphyrinogen decarboxylase: hemE.
* Heme <=> Heme O. Heme + H2O + trans,trans-Farnesyl diphosphate <=> Heme O + Diphosphate (R07411, EC 2.5.1.141). Catalysed by heme o synthase: J5O05_10820.
* Heme O <=> Heme A. Heme O + H2O + 2 Acceptor <=> Heme A + 2 Reduced acceptor (R07412, EC 1.17.99.9). Catalysed by heme a synthase: J5O05_10815.
* Heme <=> Biliverdin-IX-delta. Heme + 3 Reduced acceptor + 3 Oxygen <=> Biliverdin-IX-delta + CO + Fe2+ + 3 Acceptor + 3 H2O (R11816, EC 1.14.99.58). Catalysed by heme oxygenase (biliverdin-IX-beta and delta-forming): J5O05_04060.
* 3-Phospho-D-glycerate <=> 3-Phospho-D-glyceroyl phosphate. ATP + 3-Phospho-D-glycerate <=> ADP + 3-Phospho-D-glyceroyl phosphate (R01512, EC 2.7.2.3). Catalysed by phosphoglycerate kinase: J5O05_12695.
* 3-Phospho-D-glycerate <=> 3-Phosphonooxypyruvate. 3-Phospho-D-glycerate + NAD+ <=> 3-Phosphonooxypyruvate + NADH + H+ (R01513, EC 1.1.1.95). Catalysed by D-3-phosphoglycerate dehydrogenase / 2-oxoglutarate reductase: serA (J5O05_06020).
* L-Serine <=> Pyruvate. L-Serine <=> Pyruvate + Ammonia (R00220, EC 4.3.1.17, 4.3.1.19). Catalysed by L-serine dehydratase: J5O05_03200; threonine dehydratase: ilvA (J5O05_12400).
* L-Serine <=> O-Phospho-L-serine. O-Phospho-L-serine + H2O <=> L-Serine + Orthophosphate (R00582, EC 3.1.3.3). Catalysed by phosphoserine phosphatase: serB (J5O05_06035).
* O-Phospho-L-serine <=> 3-Phosphonooxypyruvate. O-Phospho-L-serine + 2-Oxoglutarate <=> 3-Phosphonooxypyruvate + L-Glutamate (R04173, EC 2.6.1.52). Catalysed by phosphoserine aminotransferase: serC (J5O05_00810).
* L-Cystathionine <=> L-Homocysteine. L-Cystathionine + H2O <=> L-Homocysteine + Ammonia + Pyruvate (R01286, EC 4.4.1.13). Catalysed by cysteine-S-conjugate beta-lyase: J5O05_00245.
* L-Homocysteine <=> L-Methionine. 5-Methyltetrahydrofolate + L-Homocysteine <=> Tetrahydrofolate + L-Methionine (R00946, EC 2.1.1.13). Catalysed by 5-methyltetrahydrofolate--homocysteine methyltransferase: J5O05_13980, metH (J5O05_13985).
* 2-(2'-Methylthio)ethylmalic acid <=> 3-(2'-Methylthio)ethylmalic acid (R08620, EC 4.2.1.170). Catalysed by 3-isopropylmalate/(R)-2-methylmalate dehydratase large subunit: leuC.
* 2-Oxo-5-methylthiopentanoic acid <=> Homomethionine. 2-Oxo-5-methylthiopentanoic acid + L-Amino acid <=> Homomethionine + 2-Oxo acid (R08622, EC 2.6.1.-). Catalysed by branched-chain amino acid aminotransferase: J5O05_12390.
* L-Homocysteine <=> L-Methionine. 5-Methyltetrahydropteroyltri-L-glutamate + L-Homocysteine <=> Tetrahydropteroyltri-L-glutamate + L-Methionine (R04405, EC 2.1.1.14). Catalysed by 5-methyltetrahydropteroyltriglutamate--homocysteine methyltransferase: metE (J5O05_16535), J5O05_18820.
* 2-Phospho-D-glycerate <=> Phosphoenolpyruvate. 2-Phospho-D-glycerate <=> Phosphoenolpyruvate + H2O (R00658, EC 4.2.1.11). Catalysed by enolase 1/2/3: eno (J5O05_14175).
* Ammonia <=> L-Glutamine. L-Glutamine + H2O <=> L-Glutamate + Ammonia (R00256, EC 3.5.1.2, 6.3.5.5). Catalysed by glutaminase: glsB (J5O05_12835); carbamoyl-phosphate synthase large subunit: carB; carbamoyl-phosphate synthase small subunit: carA.
* L-Proline <=> (S)-1-Pyrroline-5-carboxylate. L-Proline + NAD+ <=> (S)-1-Pyrroline-5-carboxylate + NADH + H+ (R01248, EC 1.5.1.2). Catalysed by pyrroline-5-carboxylate reductase: J5O05_06300.
* L-Proline <=> (S)-1-Pyrroline-5-carboxylate. L-Proline + NADP+ <=> (S)-1-Pyrroline-5-carboxylate + NADPH + H+ (R01251, EC 1.5.1.2). Catalysed by pyrroline-5-carboxylate reductase: J5O05_06300.
* Links Triacylglycerol and 1,2-Diacyl-sn-glycerol. Triacylglycerol + H2O <=> 1,2-Diacyl-sn-glycerol + Fatty acid (R02250, EC 3.1.1.3). Catalysed by triacylglycerol lipase: J5O05_17715.
* Phosphatidylserine <=> Phosphatidylethanolamine. Phosphatidylserine <=> Phosphatidylethanolamine + CO2 (R02055, EC 4.1.1.65). Catalysed by phosphatidylserine decarboxylase: psd (J5O05_11455).
* Phosphatidate <=> CDP-diacylglycerol. CTP + Phosphatidate <=> Diphosphate + CDP-diacylglycerol (R01799, EC 2.7.7.41). Catalysed by phosphatidate cytidylyltransferase: J5O05_15465.
* Phosphatidate <=> 1-Acyl-sn-glycerol 3-phosphate. Phosphatidate + CoA <=> 1-Acyl-sn-glycerol 3-phosphate + Acyl-CoA (R02241, EC 2.3.1.51). Catalysed by 1-acyl-sn-glycerol-3-phosphate acyltransferase: J5O05_06590.
* 1,2-Diacyl-sn-glycerol <=> Phosphatidate. ATP + 1,2-Diacyl-sn-glycerol <=> ADP + Phosphatidate (R02240, EC 2.7.1.107). Catalysed by diacylglycerol kinase (ATP): J5O05_19370.
* Phosphatidylcholine <=> (9Z,12Z,15Z)-Octadecatrienoic acid. Phosphatidylcholine + H2O <=> 1-Acyl-sn-glycero-3-phosphocholine + (9Z,12Z,15Z)-Octadecatrienoic acid (R07859, EC 3.1.1.4). Catalysed by phospholipase A1/A2: J5O05_12340.
* Phosphatidylcholine <=> (9Z,12Z,15Z)-Octadecatrienoic acid. Phosphatidylcholine + H2O <=> 2-Acyl-sn-glycero-3-phosphocholine + (9Z,12Z,15Z)-Octadecatrienoic acid (R07860, EC 3.1.1.32). Catalysed by phospholipase A1/A2: J5O05_12340.
* ADP <=> ATP. ATP + NDP <=> ADP + Nucleoside triphosphate (R00331, EC 2.7.4.6). Catalysed by nucleoside-diphosphate kinase: ndk (J5O05_06900).
* L-Glutamate 5-semialdehyde <=> L-Glutamyl 5-phosphate. L-Glutamate 5-semialdehyde + Orthophosphate + NADP+ <=> L-Glutamyl 5-phosphate + NADPH + H+ (R03313, EC 1.2.1.41). Catalysed by glutamate-5-semialdehyde dehydrogenase: J5O05_06745.
* L-Ornithine <=> Putrescine. L-Ornithine <=> Putrescine + CO2 (R00670, EC 4.1.1.17). Catalysed by ornithine decarboxylase: J5O05_18070.
* S-Adenosylmethioninamine + Putrescine <=> Spermidine. S-Adenosylmethioninamine + Putrescine <=> 5'-Methylthioadenosine + Spermidine (R01920, EC 2.5.1.16). Catalysed by spermidine synthase: speE (J5O05_12180), J5O05_12305.
* sn-Glycerol 3-phosphate <=> Glycerone phosphate. sn-Glycerol 3-phosphate + NAD+ <=> Glycerone phosphate + NADH + H+ (R00842, EC 1.1.1.94). Catalysed by glycerol-3-phosphate dehydrogenase (NAD(P)+): gpsA (J5O05_06370).
* sn-Glycerol 3-phosphate <=> Glycerone phosphate. sn-Glycerol 3-phosphate + NADP+ <=> Glycerone phosphate + NADPH + H+ (R00844, EC 1.1.1.94). Catalysed by glycerol-3-phosphate dehydrogenase (NAD(P)+): gpsA.
* sn-Glycerol 3-phosphate <=> Glycerone phosphate. sn-Glycerol 3-phosphate + FAD <=> Glycerone phosphate + FADH2 (R00848, EC 1.1.5.3). Catalysed by glycerol-3-phosphate dehydrogenase: J5O05_00035, J5O05_21500.
* sn-Glycerol 3-phosphate <=> 1-Acyl-sn-glycerol 3-phosphate. Acyl phosphate + sn-Glycerol 3-phosphate <=> 1-Acyl-sn-glycerol 3-phosphate + Orthophosphate (R12241, EC 2.3.1.275). Catalysed by acyl phosphate:glycerol-3-phosphate acyltransferase: plsY (J5O05_12965).
* D-Ribulose 5-phosphate <=> D-Xylulose 5-phosphate (R01529, EC 5.1.3.1). Catalysed by ribulose-phosphate 3-epimerase: rpe (J5O05_11345).
* 2-Polyprenyl-6-methoxy-1,4-benzoquinone <=> 2-Polyprenyl-3-methyl-6-methoxy-1,4-benzoquinone. 2-Polyprenyl-6-methoxy-1,4-benzoquinone + S-Adenosyl-L-methionine <=> 2-Polyprenyl-3-methyl-6-methoxy-1,4-benzoquinone + S-Adenosyl-L-homocysteine (R08774). Catalysed by demethylmenaquinone methyltransferase / 2-methoxy-6-polyprenyl-1,4-benzoquinol methylase: ubiE.
* 2-Polyprenyl-3-methyl-6-methoxy-1,4-benzoquinone <=> 2-Polyprenyl-3-methyl-5-hydroxy-6-methoxy-1,4-benzoquinone. 2-Polyprenyl-3-methyl-6-methoxy-1,4-benzoquinone + Reduced acceptor + Oxygen <=> 2-Polyprenyl-3-methyl-5-hydroxy-6-methoxy-1,4-benzoquinone + Acceptor + H2O (R08775, EC 1.14.13.-). Catalysed by 3-demethoxyubiquinol 3-hydroxylase: J5O05_14795.
* D-Fructose 6-phosphate <=> D-Fructose 1,6-bisphosphate. ATP + D-Fructose 6-phosphate <=> ADP + D-Fructose 1,6-bisphosphate (R00756, EC 2.7.1.11). Catalysed by 6-phosphofructokinase 1: J5O05_05830.
* D-Fructose 1,6-bisphosphate <=> Glycerone phosphate + D-Glyceraldehyde 3-phosphate (R01068, EC 4.1.2.13). Catalysed by fructose-bisphosphate aldolase, class II: J5O05_12700.
* D-Glyceraldehyde 3-phosphate <=> 3-Phospho-D-glyceroyl phosphate. D-Glyceraldehyde 3-phosphate + Orthophosphate + NAD+ <=> 3-Phospho-D-glyceroyl phosphate + NADH + H+ (R01061, EC 1.2.1.12). Catalysed by glyceraldehyde 3-phosphate dehydrogenase (phosphorylating): J5O05_02390, gap (J5O05_02740).
* D-Glyceraldehyde 3-phosphate + D-Fructose 6-phosphate <=> D-Erythrose 4-phosphate + D-Xylulose 5-phosphate. D-Fructose 6-phosphate + D-Glyceraldehyde 3-phosphate <=> D-Erythrose 4-phosphate + D-Xylulose 5-phosphate (R01067, EC 2.2.1.1). Catalysed by transketolase: tkt (J5O05_13105), J5O05_14455, J5O05_14460.
* D-Glyceraldehyde 3-phosphate + Sedoheptulose 7-phosphate <=> D-Xylulose 5-phosphate + D-Ribose 5-phosphate. Sedoheptulose 7-phosphate + D-Glyceraldehyde 3-phosphate <=> D-Ribose 5-phosphate + D-Xylulose 5-phosphate (R01641, EC 2.2.1.1). Catalysed by transketolase: tkt, J5O05_14455, J5O05_14460.
* D-Ribose 5-phosphate <=> D-Ribulose 5-phosphate (R01056, EC 5.3.1.6). Catalysed by ribose 5-phosphate isomerase A: rpiA (J5O05_06015).
* D-Glyceraldehyde 3-phosphate + Sedoheptulose 7-phosphate <=> D-Erythrose 4-phosphate + D-Fructose 6-phosphate. Sedoheptulose 7-phosphate + D-Glyceraldehyde 3-phosphate <=> D-Erythrose 4-phosphate + D-Fructose 6-phosphate (R08575, EC 2.2.1.2). Catalysed by transaldolase: tal (J5O05_13415).
* D-Fructose 6-phosphate <=> D-Fructose 1,6-bisphosphate. D-Fructose 1,6-bisphosphate + H2O <=> D-Fructose 6-phosphate + Orthophosphate (R00762, EC 3.1.3.11). Catalysed by fructose-1,6-bisphosphatase I: J5O05_12425.
* 2-Oxoadipate <=> Glutaryl-CoA. 2-Oxoadipate + CoA + NAD+ <=> Glutaryl-CoA + CO2 + NADH + H+ (R01933, EC 1.2.1.-). Catalysed by dihydrolipoyl dehydrogenase: lpdA; 2-oxoglutarate dehydrogenase E2 component (dihydrolipoamide succinyltransferase): odhB.
* Indole <=> L-Tryptophan. L-Serine + Indole <=> L-Tryptophan + H2O (R00674, EC 4.2.1.20). Catalysed by tryptophan synthase alpha chain: trpA; tryptophan synthase beta chain: trpB.
* S-Adenosyl-L-methionine <=> S-Adenosylmethioninamine. S-Adenosyl-L-methionine + H+ <=> S-Adenosylmethioninamine + CO2 (R00178, EC 4.1.1.50). Catalysed by S-adenosylmethionine decarboxylase: speD (J5O05_11395).
* L-Arginine <=> Agmatine. L-Arginine <=> Agmatine + CO2 (R00566, EC 4.1.1.19). Catalysed by arginine decarboxylase: speA (J5O05_14980).
* Agmatine <=> Putrescine. Agmatine + H2O <=> Putrescine + Urea (R01157, EC 3.5.3.11). Catalysed by agmatinase: J5O05_19795.
* Prephenate <=> 3-(4-Hydroxyphenyl)pyruvate. Prephenate + NAD+ <=> 3-(4-Hydroxyphenyl)pyruvate + CO2 + NADH + H+ (R01728, EC 1.3.1.12). Catalysed by chorismate mutase / prephenate dehydrogenase: tyrA.
* Isocitrate <=> 2-Oxoglutarate. Isocitrate + NAD+ <=> 2-Oxoglutarate + CO2 + NADH + H+ (R00709, EC 1.1.1.41). Catalysed by isocitrate dehydrogenase (NAD+): J5O05_20215.
* Isocitrate <=> Oxalosuccinate. Isocitrate + NADP+ <=> Oxalosuccinate + NADPH + H+ (R01899, EC 1.1.1.42). Catalysed by isocitrate dehydrogenase: J5O05_00255.
* Oxalosuccinate <=> 2-Oxoglutarate. Oxalosuccinate <=> 2-Oxoglutarate + CO2 (R00268, EC 1.1.1.42). Catalysed by isocitrate dehydrogenase: J5O05_00255.
* (S)-Malate <=> Fumarate. (S)-Malate <=> Fumarate + H2O (R01082, EC 4.2.1.2). Catalysed by fumarate hydratase, class I: J5O05_03185.
* D-Glucose 1-phosphate <=> alpha-D-Glucose 6-phosphate (R00959, EC 5.4.2.2). Catalysed by phosphoglucomutase: J5O05_00655.
* alpha-D-Glucose 6-phosphate <=> beta-D-Glucose 6-phosphate (R02739, EC 5.1.3.15, 5.3.1.9). Catalysed by glucose-6-phosphate 1-epimerase: J5O05_09645; glucose-6-phosphate isomerase: pgi (J5O05_16845).
* beta-D-Glucose 6-phosphate <=> D-Glucono-1,5-lactone 6-phosphate. beta-D-Glucose 6-phosphate + NADP+ <=> D-Glucono-1,5-lactone 6-phosphate + NADPH + H+ (R02736, EC 1.1.1.363, 1.1.1.49). Catalysed by glucose-6-phosphate 1-dehydrogenase: zwf (J5O05_16850).
* D-Glucono-1,5-lactone 6-phosphate <=> 6-Phospho-D-gluconate. D-Glucono-1,5-lactone 6-phosphate + H2O <=> 6-Phospho-D-gluconate (R02035, EC 3.1.1.31). Catalysed by 6-phosphogluconolactonase: pgl (J5O05_16855).
* 6-Phospho-D-gluconate <=> D-Ribulose 5-phosphate. 6-Phospho-D-gluconate + NADP+ <=> D-Ribulose 5-phosphate + CO2 + NADPH + H+ (R01528, EC 1.1.1.44). Catalysed by 6-phosphogluconate dehydrogenase: gndA (J5O05_01580).
* 6-Phospho-D-gluconate <=> D-Ribulose 5-phosphate. 6-Phospho-D-gluconate + NAD+ <=> D-Ribulose 5-phosphate + CO2 + NADH + H+ (R10221, EC 1.1.1.343). Catalysed by 6-phosphogluconate dehydrogenase: gndA.
* beta-D-Glucose 6-phosphate <=> D-Glucono-1,5-lactone 6-phosphate. beta-D-Glucose 6-phosphate + NAD+ <=> D-Glucono-1,5-lactone 6-phosphate + NADH + H+ (R10907, EC 1.1.1.363). Catalysed by glucose-6-phosphate 1-dehydrogenase: zwf.
* alpha-D-Glucose 6-phosphate <=> beta-D-Fructose 6-phosphate (R02740, EC 5.3.1.9). Catalysed by glucose-6-phosphate isomerase: pgi.
* alpha-D-Glucose 6-phosphate <=> D-Fructose 6-phosphate (R13199, EC 5.3.1.9). Catalysed by glucose-6-phosphate isomerase: pgi.
* D-Glucose 1-phosphate <=> D-Glucose 6-phosphate (R08639, EC 5.4.2.2). Catalysed by phosphoglucomutase: J5O05_00655.
* D-Glucose 6-phosphate <=> D-Glucose. ATP + D-Glucose <=> ADP + D-Glucose 6-phosphate (R00299, EC 2.7.1.2). Catalysed by glucokinase: glk (J5O05_16825).
* D-Glucose 6-phosphate <=> D-Fructose 6-phosphate (R00771, EC 5.3.1.9). Catalysed by glucose-6-phosphate isomerase: pgi.
* 1D-myo-Inositol 3-phosphate <=> myo-Inositol. 1D-myo-Inositol 3-phosphate + H2O <=> myo-Inositol + Orthophosphate (R01187, EC 3.1.3.25). Catalysed by myo-inositol-1(or 4)-monophosphatase: suhB (J5O05_08405).
* Starch <=> D-Glucose 1-phosphate. Starch + Orthophosphate <=> Amylose + D-Glucose 1-phosphate (R02111, EC 2.4.1.1). Catalysed by glycogen phosphorylase: J5O05_20085; 4-alpha-glucanotransferase: malQ (J5O05_20070).
* Starch <=> Maltose + Dextrin. Starch <=> Dextrin + Maltose (R02112, EC 3.2.1.1). Catalysed by alpha-amylase: J5O05_04560.
* Maltodextrin <=> Maltose. Maltodextrin + H2O <=> Maltose (R11262, EC 3.2.1.1). Catalysed by alpha-amylase: J5O05_04560.
* L-Homoserine <=> O-Succinyl-L-homoserine. Succinyl-CoA + L-Homoserine <=> CoA + O-Succinyl-L-homoserine (R01777, EC 2.3.1.46). Catalysed by homoserine O-acetyltransferase/O-succinyltransferase: J5O05_10755; homoserine O-succinyltransferase/O-acetyltransferase: metA (J5O05_13975).
* Succinate <=> Succinyl-CoA. ATP + Succinate + CoA <=> ADP + Orthophosphate + Succinyl-CoA (R00405, EC 6.2.1.5). Catalysed by succinyl-CoA synthetase alpha subunit: sucD (J5O05_00600); succinyl-CoA synthetase beta subunit: sucC (J5O05_00595).
* Succinate <=> Fumarate. Quinone + Succinate <=> Hydroquinone + Fumarate (R02164, EC 1.3.5.1). Catalysed by succinate dehydrogenase flavoprotein subunit: sdhA (J5O05_00575); succinate dehydrogenase iron-sulfur subunit: J5O05_00580; succinate dehydrogenase cytochrome b subunit: sdhC (J5O05_00565); succinate dehydrogenase membrane anchor subunit: sdhD (J5O05_00570).
* L-Threonine <=> Glycine. L-Threonine <=> Glycine + Acetaldehyde (R00751, EC 4.1.2.48). Catalysed by threonine aldolase: ltaE (J5O05_01070).
* L-Threonine <=> 2-Oxobutanoate. L-Threonine <=> 2-Oxobutanoate + Ammonia (R00996, EC 4.3.1.19). Catalysed by threonine dehydratase: ilvA.
* Fe-coproporphyrin III <=> Coproporphyrin III. Fe-coproporphyrin III + 2 H+ <=> Coproporphyrin III + Fe2+ (R11329, EC 4.99.1.9). Catalysed by protoporphyrin/coproporphyrin ferrochelatase: J5O05_18295.
* Aminofructose 6-phosphate <=> Iminoerythrose 4-phosphate. Aminofructose 6-phosphate + D-Ribose 5-phosphate <=> Iminoerythrose 4-phosphate + Sedoheptulose 7-phosphate (R06590, EC 2.2.1.1). Catalysed by transketolase: tkt, J5O05_14455, J5O05_14460.
* AMP <=> ADP. ATP + AMP <=> 2 ADP (R00127, EC 2.7.4.3). Catalysed by adenylate kinase: adk (J5O05_03080).
* IMP <=> Xanthosine 5'-phosphate. IMP + NAD+ + H2O <=> Xanthosine 5'-phosphate + NADH + H+ (R01130, EC 1.1.1.205). Catalysed by IMP dehydrogenase: guaB (J5O05_06085).
* Xanthosine 5'-phosphate <=> Xanthosine. Xanthosine 5'-phosphate + H2O <=> Xanthosine + Orthophosphate (R02719, EC 3.1.3.5). Catalysed by 5'/3'-nucleotidase: surE (J5O05_12610); 5'-nucleotidase / UDP-sugar diphosphatase: J5O05_19875.
* Xanthosine <=> Xanthine. Xanthosine + Orthophosphate <=> Xanthine + alpha-D-Ribose 1-phosphate (R02297, EC 2.4.2.1). Catalysed by purine-nucleoside phosphorylase: deoD (J5O05_09685), deoD (J5O05_18200).
* L-Asparagine <=> L-Aspartate. ATP + L-Aspartate + Ammonia <=> AMP + Diphosphate + L-Asparagine (R00483, EC 6.3.1.1). Catalysed by aspartate--ammonia ligase: J5O05_12470.
* L-Asparagine <=> L-Aspartate. L-Asparagine + H2O <=> L-Aspartate + Ammonia (R00485, EC 3.5.1.1). Catalysed by L-asparaginase: ansA (J5O05_01575); L-asparaginase / beta-aspartyl-peptidase: J5O05_03290.
* Sulfate <=> Adenylyl sulfate. ATP + Sulfate <=> Diphosphate + Adenylyl sulfate (R00529, EC 2.7.7.4). Catalysed by sulfate adenylyltransferase subunit 1: cysN (J5O05_11680); sulfate adenylyltransferase subunit 2: cysD (J5O05_11685).
* L-Asparagine <=> L-Aspartate. ATP + L-Aspartate + L-Glutamine + H2O <=> AMP + Diphosphate + L-Asparagine + L-Glutamate (R00578, EC 6.3.5.4). Catalysed by asparagine synthase (glutamine-hydrolysing): asnB (J5O05_00300).
* N-Acetylornithine <=> L-Ornithine. N-Acetylornithine + H2O <=> Acetate + L-Ornithine (R00669, EC 3.5.1.16). Catalysed by acetylornithine deacetylase: argE (J5O05_12140).
* Ethanol <=> Acetaldehyde. Ethanol + NAD+ <=> Acetaldehyde + NADH + H+ (R00754, EC 1.1.1.1). Catalysed by S-(hydroxymethyl)glutathione dehydrogenase / alcohol dehydrogenase: J5O05_21245.
* 5-Phosphoribosylamine <=> 5-Phospho-alpha-D-ribose 1-diphosphate. 5-Phosphoribosylamine + Diphosphate + L-Glutamate <=> L-Glutamine + 5-Phospho-alpha-D-ribose 1-diphosphate + H2O (R01072, EC 2.4.2.14). Catalysed by amidophosphoribosyltransferase: purF (J5O05_03630).
* L-Leucine <=> 4-Methyl-2-oxopentanoate. L-Leucine + H2O + NAD+ <=> 4-Methyl-2-oxopentanoate + Ammonia + NADH + H+ (R01088, EC 1.4.1.9). Catalysed by leucine dehydrogenase: J5O05_03180.
* L-Leucine <=> 4-Methyl-2-oxopentanoate. L-Leucine + 2-Oxoglutarate <=> 4-Methyl-2-oxopentanoate + L-Glutamate (R01090, EC 2.6.1.42). Catalysed by branched-chain amino acid aminotransferase: J5O05_12390.
* Butanoyl-CoA <=> Crotonoyl-CoA. Butanoyl-CoA + NAD+ <=> Crotonoyl-CoA + NADH + H+ (R01171, EC 1.3.1.44). Catalysed by enoyl-[acyl-carrier protein] reductase / trans-2-enoyl-CoA reductase (NAD+): J5O05_13280.
* beta-D-Glucose <=> beta-D-Glucose 6-phosphate. ATP + beta-D-Glucose <=> ADP + beta-D-Glucose 6-phosphate (R01600, EC 2.7.1.2). Catalysed by glucokinase: glk.
* Apo-[acyl-carrier protein] <=> Acyl-carrier protein. CoA + Apo-[acyl-carrier protein] <=> Adenosine 3',5'-bisphosphate + Acyl-carrier protein (R01625, EC 2.7.8.7). Catalysed by enterobactin synthetase component D / holo-[acyl-carrier protein] synthase: J5O05_08970, J5O05_08975.
* alpha-D-Glucose <=> alpha-D-Glucose 6-phosphate. ATP + alpha-D-Glucose <=> ADP + alpha-D-Glucose 6-phosphate (R01786, EC 2.7.1.2). Catalysed by glucokinase: glk.
* (S)-3-Hydroxybutanoyl-CoA <=> Acetoacetyl-CoA. (S)-3-Hydroxybutanoyl-CoA + NAD+ <=> Acetoacetyl-CoA + NADH + H+ (R01975, EC 1.1.1.35). Catalysed by 3-hydroxyacyl-CoA dehydrogenase / enoyl-CoA hydratase / 3-hydroxybutyryl-CoA epimerase: fadJ (J5O05_03865).
* N-Acetylornithine <=> N-Acetyl-L-glutamate 5-semialdehyde. N-Acetylornithine + 2-Oxoglutarate <=> N-Acetyl-L-glutamate 5-semialdehyde + L-Glutamate (R02283, EC 2.6.1.11). Catalysed by acetylornithine/N-succinyldiaminopimelate aminotransferase: J5O05_11370, J5O05_20050.
* (S)-3-Hydroxybutanoyl-CoA <=> Crotonoyl-CoA. (S)-3-Hydroxybutanoyl-CoA <=> Crotonoyl-CoA + H2O (R03026, EC 4.2.1.17). Catalysed by 3-hydroxyacyl-CoA dehydrogenase / enoyl-CoA hydratase / 3-hydroxybutyryl-CoA epimerase: fadJ.
* 5-Phosphoribosylamine <=> 5'-Phosphoribosylglycinamide. ATP + 5-Phosphoribosylamine + Glycine <=> ADP + Orthophosphate + 5'-Phosphoribosylglycinamide (R04144, EC 6.3.4.13). Catalysed by phosphoribosylamine---glycine ligase: purD (J5O05_12725).
* 5'-Phosphoribosyl-N-formylglycinamide <=> 2-(Formamido)-N1-(5'-phosphoribosyl)acetamidine. ATP + 5'-Phosphoribosyl-N-formylglycinamide + L-Glutamine + H2O <=> ADP + Orthophosphate + 2-(Formamido)-N1-(5'-phosphoribosyl)acetamidine + L-Glutamate (R04463, EC 6.3.5.3). Catalysed by phosphoribosylformylglycinamidine synthase: purL (J5O05_12855).
* 2-(Formamido)-N1-(5'-phosphoribosyl)acetamidine <=> Aminoimidazole ribotide. ATP + 2-(Formamido)-N1-(5'-phosphoribosyl)acetamidine <=> ADP + Orthophosphate + Aminoimidazole ribotide (R04208, EC 6.3.3.1). Catalysed by phosphoribosylformylglycinamidine cyclo-ligase: purM (J5O05_02965).
* 5-Carboxyamino-1-(5-phospho-D-ribosyl)imidazole <=> 1-(5-Phospho-D-ribosyl)-5-amino-4-imidazolecarboxylate (R07405, EC 5.4.99.18). Catalysed by 5-(carboxyamino)imidazole ribonucleotide mutase: purE (J5O05_01480).
* 1-(5-Phospho-D-ribosyl)-5-amino-4-imidazolecarboxylate <=> 1-(5'-Phosphoribosyl)-5-amino-4-(N-succinocarboxamide)-imidazole. ATP + 1-(5-Phospho-D-ribosyl)-5-amino-4-imidazolecarboxylate + L-Aspartate <=> ADP + Orthophosphate + 1-(5'-Phosphoribosyl)-5-amino-4-(N-succinocarboxamide)-imidazole (R04591, EC 6.3.2.6). Catalysed by phosphoribosylaminoimidazole-succinocarboxamide synthase: J5O05_07955.
* 1-(5'-Phosphoribosyl)-5-amino-4-(N-succinocarboxamide)-imidazole <=> 1-(5'-Phosphoribosyl)-5-amino-4-imidazolecarboxamide. 1-(5'-Phosphoribosyl)-5-amino-4-(N-succinocarboxamide)-imidazole <=> Fumarate + 1-(5'-Phosphoribosyl)-5-amino-4-imidazolecarboxamide (R04559, EC 4.3.2.2). Catalysed by adenylosuccinate lyase: purB (J5O05_01880).
* (2S,3S)-3-Hydroxy-2-methylbutanoyl-CoA <=> 2-Methylacetoacetyl-CoA. (2S,3S)-3-Hydroxy-2-methylbutanoyl-CoA + NAD+ <=> 2-Methylacetoacetyl-CoA + NADH + H+ (R04203, EC 1.1.1.35). Catalysed by 3-hydroxyacyl-CoA dehydrogenase / enoyl-CoA hydratase / 3-hydroxybutyryl-CoA epimerase: fadJ.
* (2S,3S)-3-Hydroxy-2-methylbutanoyl-CoA <=> 2-Methylbut-2-enoyl-CoA. (2S,3S)-3-Hydroxy-2-methylbutanoyl-CoA <=> 2-Methylbut-2-enoyl-CoA + H2O (R04204, EC 4.2.1.17). Catalysed by 3-hydroxyacyl-CoA dehydrogenase / enoyl-CoA hydratase / 3-hydroxybutyryl-CoA epimerase: fadJ.
* 2-Octaprenyl-6-methoxy-1,4-benzoquinone <=> 2-Octaprenyl-3-methyl-6-methoxy-1,4-benzoquinone. 2-Octaprenyl-6-methoxy-1,4-benzoquinone + S-Adenosyl-L-methionine <=> 2-Octaprenyl-3-methyl-6-methoxy-1,4-benzoquinone + S-Adenosyl-L-homocysteine (R04990). Catalysed by demethylmenaquinone methyltransferase / 2-methoxy-6-polyprenyl-1,4-benzoquinol methylase: ubiE.
* 2-Octaprenyl-3-methyl-5-hydroxy-6-methoxy-1,4-benzoquinone <=> Ubiquinone-8. 2-Octaprenyl-3-methyl-5-hydroxy-6-methoxy-1,4-benzoquinone + S-Adenosyl-L-methionine <=> Ubiquinone-8 + S-Adenosyl-L-homocysteine (R05614, EC 2.1.1.64). Catalysed by 2-polyprenyl-6-hydroxyphenyl methylase / 3-demethylubiquinone-9 3-methyltransferase: ubiG.
* UDP-glucose <=> D-Glucose 1-phosphate. UTP + D-Glucose 1-phosphate <=> Diphosphate + UDP-glucose (R00289, EC 2.7.7.9). Catalysed by UTP--glucose-1-phosphate uridylyltransferase: galU (J5O05_14210).
* D-Fructose <=> D-Fructose 6-phosphate. ATP + D-Fructose <=> ADP + D-Fructose 6-phosphate (R00760, EC 2.7.1.4). Catalysed by fructokinase: J5O05_19320.
* Sucrose <=> D-Fructose. Sucrose + H2O <=> D-Fructose + D-Glucose (R00801, EC 3.2.1.20). Catalysed by alpha-glucosidase: J5O05_08140, J5O05_16785.
* (S)-3-Methyl-2-oxopentanoic acid + Enzyme N6-(lipoyl)lysine <=> [Dihydrolipoyllysine-residue (2-methylpropanoyl)transferase] S-(2-methylbutanoyl)dihydrolipoyllysine + CO2 (R04225, EC 1.2.4.4). Catalysed by 2-oxoisovalerate dehydrogenase E1 component subunit beta: J5O05_00670.
* Enzyme N6-(dihydrolipoyl)lysine + NAD+ <=> Enzyme N6-(lipoyl)lysine + NADH + H+ (R07618, EC 1.8.1.4). Catalysed by dihydrolipoyl dehydrogenase: lpdA.

## Other genes on the map
* glpE (J5O05_12910): thiosulfate sulfurtransferase GlpE [K02439; EC 2.8.1.1]
* plsX (J5O05_02275): phosphate acyltransferase PlsX [K03621; EC 2.3.1.274]
* J5O05_01690: carbon-nitrogen hydrolase [K12251; EC 3.5.1.53]

The pathway described above: Biosynthesis of secondary metabolites - Pseudoalteromonas xiamenensis
KEGG pathway pxi01110

## Modules complete in this genome
* Valine/isoleucine biosynthesis, pyruvate => valine / 2-oxobutanoate => isoleucine (M00019)
* Cysteine biosynthesis, serine => cysteine (M00021)
* Histidine biosynthesis, PRPP => histidine (M00026)
* Leucine biosynthesis, 2-oxoisovalerate => 2-oxoisocaproate (M00432)
* Siroheme biosynthesis, glutamyl-tRNA => siroheme (M00846)
* dTDP-L-Rha biosynthesis, Glc-1P => dTDP-L-Rha (M00793)

## Related pathways
* Glycolysis / Gluconeogenesis; Citrate cycle (TCA cycle); Pentose phosphate pathway; Ascorbate and aldarate metabolism; Ubiquinone and other terpenoid-quinone biosynthesis; Arginine biosynthesis; Purine metabolism; Alanine, aspartate and glutamate metabolism; Glycine, serine and threonine metabolism; Monobactam biosynthesis; Cysteine and methionine metabolism; Valine, leucine and isoleucine degradation; Valine, leucine and isoleucine biosynthesis; Lysine biosynthesis; Carbapenem biosynthesis; Prodigiosin biosynthesis; Histidine metabolism; Tryptophan metabolism; Phenylalanine, tyrosine and tryptophan biosynthesis; Novobiocin biosynthesis; Phosphonate and phosphinate metabolism; Cyanoamino acid metabolism; Starch and sucrose metabolism; Streptomycin biosynthesis; Polyketide sugar unit biosynthesis; Acarbose and validamycin biosynthesis; Glycerophospholipid metabolism; alpha-Linolenic acid metabolism; Glyoxylate and dicarboxylate metabolism; Butanoate metabolism; Riboflavin metabolism; Pantothenate and CoA biosynthesis; Porphyrin metabolism; Terpenoid backbone biosynthesis; Biosynthesis of siderophore group nonribosomal peptides
